A KEGG organism pathway
Organism: Pseudomonas putida S16 (Prokaryotes > Bacteria > other Gammaproteobacteria > Pseudomonas)
Genes are placed on KEGG's reference pathway by orthology. The organism may not use every step.

[Reactions]
  Formaldehyde => Formate. Formaldehyde + NAD+ + H2O <=> Formate + NADH + H+ (R00604, EC 1.2.1.46). Catalysed by glutathione-independent formaldehyde dehydrogenase: PPS_0321, PPS_2305.
  2-Chloroethanol => Chloroacetaldehyde. 2-Chloroethanol + 2 Ferricytochrome c <=> Chloroacetaldehyde + 2 Ferrocytochrome c + 2 H+ (R05285, EC 1.1.2.8). Catalysed by alcohol dehydrogenase (cytochrome c): PPS_2221, PPS_2226.
  Chloroacetaldehyde => Chloroacetic acid. Chloroacetaldehyde + NAD+ + H2O <=> Chloroacetic acid + NADH + H+ (R05286, EC 1.2.1.3). Catalysed by aldehyde dehydrogenase (NAD+): PPS_3188.
  trans-3-Chloro-2-propene-1-ol => trans-3-Chloroallyl aldehyde. trans-3-Chloro-2-propene-1-ol + NAD+ <=> trans-3-Chloroallyl aldehyde + NADH + H+ (R05233, EC 1.1.1.1). Catalysed by S-(hydroxymethyl)glutathione dehydrogenase / alcohol dehydrogenase: PPS_0763, PPS_1210; alcohol dehydrogenase, propanol-preferring: PPS_3321.
  trans-3-Chloroallyl aldehyde => trans-3-Chloroacrylic acid. trans-3-Chloroallyl aldehyde + H2O <=> trans-3-Chloroacrylic acid + 2 H+ (R05237, EC 1.2.1.3). Catalysed by aldehyde dehydrogenase (NAD+): PPS_3188.
  cis-3-Chloro-2-propene-1-ol => cis-3-Chloroallyl aldehyde. cis-3-Chloro-2-propene-1-ol + NAD+ <=> cis-3-Chloroallyl aldehyde + NADH + H+ (R05234, EC 1.1.1.1). Catalysed by S-(hydroxymethyl)glutathione dehydrogenase / alcohol dehydrogenase: PPS_0763, PPS_1210; alcohol dehydrogenase, propanol-preferring: PPS_3321.
  cis-3-Chloroallyl aldehyde => cis-3-Chloroacrylic acid. cis-3-Chloroallyl aldehyde + H2O <=> cis-3-Chloroacrylic acid + 2 H+ (R05238, EC 1.2.1.3). Catalysed by aldehyde dehydrogenase (NAD+): PPS_3188.

The pathway described above: Chloroalkane and chloroalkene degradation - Pseudomonas putida S16
KEGG pathway ppt00625
Class: Metabolism > Xenobiotics biodegradation and metabolism
